A KEGG organism pathway
Organism: Amycolatopsis sp. TNS106 (Prokaryotes > Bacteria > Actinomycetota > Amycolatopsis)
The steps and any description are KEGG's general ones. This genome's genes are matched to them by orthology.
Only part of this genome's gene assignments is listed here.

## Reactions
  Glycerol => sn-Glycerol 3-phosphate. ATP + Glycerol <=> ADP + sn-Glycerol 3-phosphate (R00847, EC 2.7.1.30). Catalysed by glycerol kinase: glpK (CVV72_04130), glpK (CVV72_04145), glpK (CVV72_24305).
  Glycerone => Glycerone phosphate. Phosphoenolpyruvate + Glycerone <=> Pyruvate + Glycerone phosphate (R01012, EC 2.7.1.121). Catalysed by phosphoenolpyruvate---glycerone phosphotransferase subunit DhaK: CVV72_36750; phosphoenolpyruvate---glycerone phosphotransferase subunit DhaL: dhaL (CVV72_36755).
  D-Glycerate => 2-Phospho-D-glycerate. D-Glycerate + ATP <=> 2-Phospho-D-glycerate + ADP (R08572, EC 2.7.1.165). Catalysed by glycerate 2-kinase: CVV72_39165.

The pathway described above: Glycerolipid metabolism - Amycolatopsis sp. TNS106
KEGG pathway amys00561
Class: Metabolism > Lipid metabolism
